One subsystem of . (ModelSEED/MicrobiomeNotebooks), a genome-scale metabolic model of Hominimerdicola alba: 9 reactions and 8 genes.
The model file names no subsystems; reactions are grouped by the subsystem or pathway that their identifiers have in BiGG, VMH, KEGG or MetaCyc, so a group may be only a fragment of its pathway.

reaction | equation | compartment | EC | gene rule | PMID
N-Acetyl-D-glucosamine-6-phosphate amidohydrolase | H2O + N-Acetyl-D-glucosamine 6-phosphate <-> Acetate + D-Glucosamine phosphate | cytosol | 3.5.1.25 | OOIBGL_01435 | -
D-Glucosamine 1-phosphate 1,6-phosphomutase | D-Glucosamine1-phosphate <-> D-Glucosamine phosphate | cytosol | 5.4.2.10 | OOIBGL_06645 | -
UDP-N-acetylmuramate:NADP+ oxidoreductase | NADP + UDP-MurNAc <-> NADPH + H+ + UDP-N-acetylglucosamine enolpyruvate | cytosol | 1.1.1.158, 1.3.1.98 | OOIBGL_07095 or OOIBGL_07095 | -
chitobiose N-acetylglucosaminohydrolase | H2O + Chitobiose -> 2 N-Acetyl-D-glucosamine | cytosol | 3.2.1.52 | OOIBGL_12270 | -
N-acetyl-D-glucosamine 2-epimerase | N-Acetyl-D-glucosamine <-> N-Acetyl-D-mannosamine | cytosol | 2.7.1.59, 5.1.3.8 | OOIBGL_00385 | -
Acetyl-CoA:D-glucosamine-1-phosphate N-acetyltransferase | Acetyl-CoA + D-Glucosamine1-phosphate -> CoA + H+ + N-Acetyl-D-glucosamine1-phosphate | cytosol | 2.3.1.157 | OOIBGL_07335 and OOIBGL_07335 | -
UTP:N-acetyl-alpha-D-glucosamine-1-phosphate uridylyltransferase | UTP + N-Acetyl-D-glucosamine1-phosphate -> PPi + UDP-N-acetylglucosamine | cytosol | 2.7.7.23 | OOIBGL_07335 and OOIBGL_07335 | -
Phosphoenolpyruvate:UDP-N-acetyl-D-glucosamine 1-carboxyvinyl-transferase | UDP-N-acetylglucosamine + Phosphoenolpyruvate -> Phosphate + UDP-N-acetylglucosamine enolpyruvate | cytosol | 2.5.1.7 | OOIBGL_06610 or OOIBGL_16110 | -
UDP-N-acetyl-D-glucosamine 4-epimerase | UDP-N-acetylglucosamine -> UDP-N-acetyl-D-galactosamine | cytosol | 5.1.3.2, 5.1.3.7 | - | -

Subsystem: Amino sugar and nucleotide sugar metabolism